Organism: Homo sapiens
Category: Metabolite Pathway / Metabolic

## Summary
A triglyceride (TG, triacylglycerol, TAG, or triacylglyceride) is an ester derived from glycerol and three fatty acids. Triglycerides are the main constituents of body fat in humans and other animals, as well as vegetable fat. They are also present in the blood to enable the bidirectional transference of adipose fat and blood glucose from the liver, and are a major component of human skin oils. (Wikipedia) De novo biosynthesis of triglycerides is also known as the phosphatidic acid pathway, and it is mainly associated with the liver and adipose tissue. All membrane-localized enzymes are coloured dark green in the image. First, dihydroxyacetone phosphate (or glycerone phosphate) from glycolysis is used by the cytosolic enzyme glycerol-3-phosphate dehydrogenase [NAD(+)] to synthesize sn-glycerol 3-phosphate. Second, the mitochondrial outer membrane enzyme glycerol-3-phosphate acyltransferase esterifies an acyl-group to the sn-1 position of sn-glycerol 3-phosphate to form 1-acyl-sn-glycerol 3-phosphate (lysophosphatidic acid or LPA). The next three steps are localized to the endoplasmic reticulum membrane. The enzyme 1-acyl-sn-glycerol-3-phosphate acyltransferase converts LPA into phosphatidic acid (1,2-diacyl-sn-glycerol 3-phosphate) by esterifying an acyl-group to the sn-2 position of the glycerol backbone. Next, magnesium-dependent phosphatidate phosphatase catalyzes the conversion of phosphatidic acid into diacylglycerol. Last, the enzyme diacylglycerol O-acyltransferase synthesizes triacylglycerol from diacylglycerol and a fatty acyl-CoA.

## Steps
1. NADH + Dihydroxyacetone phosphate + Hydrogen Ion => NAD + Glycerol 3-phosphate; catalysed by Glycerol-3-phosphate dehydrogenase [NAD(+)], cytoplasmic (GPD1)
2. Anteisoheneicosanoyl-CoA + Glycerol 3-phosphate => Coenzyme A + LPA(a-21:0/0:0); catalysed by Glycerol-3-phosphate acyltransferase 1, mitochondrial (GPAM)
3. Isotetradecanoyl-CoA + LPA(a-21:0/0:0) => Coenzyme A + PA(a-21:0/i-14:0); catalysed by 1-acyl-sn-glycerol-3-phosphate acyltransferase alpha (AGPAT1)
4. Water + PA(a-21:0/i-14:0) => DG(a-21:0/i-14:0/0:0) + Phosphate; catalysed by Phosphatidate phosphatase LPIN1 (LPIN1)
5. DG(a-21:0/i-14:0/0:0) + Octanoyl-CoA => Coenzyme A + TG(a-21:0/i-14:0/8:0); catalysed by Diacylglycerol O-acyltransferase 1 (DGAT1)

## Linked pathways
Glycolysis via Dihydroxyacetone phosphate

## Proteins
Glycerol-3-phosphate acyltransferase 1, mitochondrial (GPAM, Q9HCL2); Glycerol-3-phosphate dehydrogenase [NAD(+)], cytoplasmic (GPD1, P21695); 1-acyl-sn-glycerol-3-phosphate acyltransferase alpha (AGPAT1, Q99943); Diacylglycerol O-acyltransferase 1 (DGAT1, O75907); Phosphatidate phosphatase LPIN1 (LPIN1, Q14693)

## Metabolites
Anteisoheneicosanoyl-CoA; Coenzyme A; DG(a-21:0/i-14:0/0:0); Dihydroxyacetone phosphate; Glycerol 3-phosphate; Hydrogen Ion; Isotetradecanoyl-CoA; LPA(a-21:0/0:0); NAD; NADH; Octanoyl-CoA; PA(a-21:0/i-14:0); Phosphate; TG(a-21:0/i-14:0/8:0); Water

## References
PMID 18238778, PMID 21873652, PMID 16214399, PMID 8944226, PMID 24549054, PMID 7772607, PMID 14702039, PMID 17974005

Pathway: De Novo Triacylglycerol Biosynthesis TG(a-21:0/i-14:0/8:0) (SMP0038457, PW039361)